One subsystem of AA4 (Toepfer-Lab/C7-maize-syncom), a genome-scale metabolic model of an organism or community that the file does not name: 9 reactions and 11 genes.
The model file names no subsystems; reactions are grouped by the subsystem or pathway that their identifiers have in BiGG, VMH, KEGG or MetaCyc, so a group may be only a fragment of its pathway.

- Glycolaldehyde + H2O + NAD+ -> Glycolate + 2 H+ + NADH in the cytosol. Glycolaldehyde dehydrogenase (EC 1.2.1.21), encoded by WP_079231441.1.
- 5-Formyltetrahydrofolate + H+ -> H2O + 5,10-Methenyltetrahydrofolate in the cytosol. Aminomethyltransferase (EC 2.1.2.10), encoded by WP_073396441.1.
- H2O + 5,10-Methenyltetrahydrofolate <-> 10-Formyltetrahydrofolate + H+ in the cytosol. Methenyltetrahydrofolate cyclohydrolase (EC 1.5.1.15, 3.5.4.9), encoded by WP_014168945.1.
- 10-Formyltetrahydrofolate + H2O -> Formate + H+ + 5,6,7,8-Tetrahydrofolate in the cytosol. Formyltetrahydrofolate deformylase (EC 3.5.1.10), encoded by WP_079230896.1.
- Glycine + NAD+ + 5,6,7,8-Tetrahydrofolate -> CO2 + 5,10-Methylenetetrahydrofolate + NADH + Ammonium in the cytosol. Glycine Cleavage System (EC 1.4.4.2, 1.8.1.4, 2.1.2.10), encoded by WP_020882589.1 or (WP_014171521.1 and WP_014171522.1 and WP_020882589.1 and WP_020883724.1).
- 5,10-Methylenetetrahydrofolate + NADP+ <-> 5,10-Methenyltetrahydrofolate + NADPH in the cytosol. Methylenetetrahydrofolate dehydrogenase (NADP) (EC 1.5.1.5), encoded by WP_014168945.1.
- H2O + 5,10-Methenyltetrahydrofolate -> 5-Formyltetrahydrofolate + H+ in the cytosol. Tetrahydrofolate aminomethyltransferase (EC 2.1.2.10), encoded by WP_040018155.1.
- 5,10-Methylenetetrahydrofolate + NAD+ -> 5,10-Methenyltetrahydrofolate + NADH in the cytosol. Methylenetetrahydrofolate dehydrogenase  NAD (EC 1.5.1.15), encoded by WP_079231066.1.
- 2 H+ + 5,10-Methylenetetrahydrofolate + NADH -> 5-Methyltetrahydrofolate + NAD+ in the cytosol. 5,10-methylenetetrahydrofolate reductase (NADH) (EC 1.5.1.20), encoded by WP_014172187.1.

Subsystem: Folate Metabolism